Sulfur cycle - Klebsiella pneumoniae subsp. pneumoniae KPNIH27
KEGG pathway kpz01320
Organism: Klebsiella pneumoniae subsp. pneumoniae KPNIH27 (Prokaryotes > Bacteria > Enterobacteria > Klebsiella)
Genes are placed on KEGG's reference pathway by orthology. The organism may not use every step.
Only part of this genome's gene assignments is listed here.
Class: Pathway map

Sulfur is one of the six most common chemical elements CHNOPS that constitute living organisms. This map shows a biogeochemical cycle of sulfur compounds and how different microorganisms are responsible for chemical transformations under different environments including atmospheric, hydrospheric and lithospheric environments. Details of chemical reactions and responsible enzymes are shown in map00920 for Sulfur metabolism. Here chemical transformations are represented by KEGG modules, including sulfur reduction from elemental sulfur to hydrogen sulfide by sulfur-reducing bacteria and archaea, sulfide oxidation from hydrogen sulfide to elemental sulfur by sulfur-oxidizing phototrophs, sulfur oxidataion from thiosulfate to sulfate by sulfur-oxidizing chemotrophs, dissimilatory sulfate reduction by sulfate-reducing bacteria and archaea, and assimilatory sulfate reduction by both prokaryotes and eukaryotes excluding animals.

## Assimilatory sulfate reduction, sulfate => H2S (module M00176, complete in this genome)
(1) Sulfate => Adenylyl sulfate. ATP + Sulfate <=> Diphosphate + Adenylyl sulfate (R00529, EC 2.7.7.4). Catalysed by sulfate adenylyltransferase subunit 1: cysN (KPNIH27_20230).
(2) Adenylyl sulfate => 3'-Phosphoadenylyl sulfate. ATP + Adenylyl sulfate <=> ADP + 3'-Phosphoadenylyl sulfate (R00509, EC 2.7.1.25). Catalysed by adenylylsulfate kinase: KPNIH27_20225.
(3) 3'-Phosphoadenylyl sulfate => Sulfite. Reaction R02021.
(4) Sulfite => Hydrogen sulfide. Hydrogen sulfide + 3 NADP+ + 3 H2O <=> Sulfite + 3 NADPH + 3 H+ (R00858, EC 1.8.1.2). Catalysed by sulfite reductase (NADPH) flavoprotein alpha-component: cysJ (KPNIH27_20310).

## Further reactions
Hydrogen sulfide => L-Cysteine. O-Acetyl-L-serine + Hydrogen sulfide <=> L-Cysteine + Acetate (R00897, EC 2.5.1.47). Catalysed by cysteine synthase: KPNIH27_05625.

## Modules complete in this genome
Cysteine biosynthesis, serine => cysteine (M00021)
Assimilatory sulfate reduction, sulfate => H2S (M00176)
